Pathway: Base excision repair - Xanthomonas sp. SI
KEGG pathway xai03410
Organism: Xanthomonas sp. SI (Prokaryotes > Bacteria > other Gammaproteobacteria > Xanthomonas)
The steps and any description are KEGG's general ones. This genome's genes are matched to them by orthology.
Only part of this genome's gene assignments is listed here.
Class: Genetic Information Processing > Replication and repair

[Genes]
* HEP75_00469: exodeoxyribonuclease III [K01142; EC 3.1.11.2]
* xthA2 (HEP75_03983): (GenBank) exodeoxyribonuclease III [K01142; EC 3.1.11.2]
* HEP75_04235: exodeoxyribonuclease III [K01142; EC 3.1.11.2]
* HEP75_01304: methyladenine glycosylase [K01246; EC 3.2.2.20]
* HEP75_03005: DNA-3-methyladenine glycosylase 2 family protein [K01247; EC 3.2.2.21]
* HEP75_02579: NAD-dependent DNA ligase LigA [K01972; EC 6.5.1.2]
* HEP75_04170: DNA polymerase I [K02335; EC 2.7.7.7]
* HEP75_01851: A/G-specific adenine glycosylase [K03575; EC 3.2.2.31]
* HEP75_00562: uracil-DNA glycosylase [K03648; EC 3.2.2.27]
* HEP75_04254: DNA-3-methyladenine glycosylase [K03652; EC 3.2.2.21]
* HEP75_03132: endonuclease [K05522; EC 3.2.2.-, 4.2.99.18]
* HEP75_04340: bifunctional DNA-formamidopyrimidine glycosylase/DNA-(apurinic or apyrimidinic site) lyase [K10563; EC 3.2.2.23, 4.2.99.18]
* HEP75_01608: endonuclease III [K10773; EC 3.2.2.-, 4.2.99.18]
* HEP75_01495: DNA-3-methyladenine glycosylase 2 family protein [K13529; EC 3.2.2.21]
* HEP75_03722: DNA polymerase [K21929; EC 3.2.2.27]
* HEP75_03856: Uracil DNA glycosylase superfamily protein [K21929; EC 3.2.2.27]
